Sulfur metabolism - Acinetobacter sp. Ac-14
KEGG pathway acic00920
Organism: Acinetobacter sp. Ac-14 (Prokaryotes > Bacteria > other Gammaproteobacteria > Acinetobacter)
Derived from the reference map by orthology, which does not show that the pathway is active here.
Only part of this genome's gene assignments is listed here.
Class: Metabolism > Energy metabolism

[Cysteine biosynthesis, serine => cysteine (module M00021, complete in this genome)]
1. L-Serine => O-Acetyl-L-serine. L-Serine + Acetyl-CoA <=> O-Acetyl-L-serine + CoA (R00586, EC 2.3.1.30). Catalysed by serine O-acetyltransferase: cysE (IOD65_11585).
2. O-Acetyl-L-serine + Hydrogen sulfide => L-Cysteine. O-Acetyl-L-serine + Hydrogen sulfide <=> L-Cysteine + Acetate (R00897, EC 2.5.1.47). Catalysed by cysteine synthase: cysK (IOD65_18730).

[Dimethylsulfoniopropionate (DMSP) degradation, demethylation pathway, DMSP => methanethiol (module M00990, partly present)]
1. S,S-Dimethyl-beta-propiothetin => 3-(Methylthio)propanoate. Reaction R10333.
2. 3-(Methylthio)propanoate => 3-(Methylthio)propanoyl-CoA. ATP + 3-(Methylthio)propanoate + CoA <=> AMP + Diphosphate + 3-(Methylthio)propanoyl-CoA (R10820, EC 6.2.1.44). Catalysed by 3-(methylthio)propionyl---CoA ligase: IOD65_16605.
3. 3-(Methylthio)propanoyl-CoA => 3-(Methylthio)acryloyl-CoA. 3-(Methylthio)propanoyl-CoA + Acceptor <=> 3-(Methylthio)acryloyl-CoA + Reduced acceptor (R11130, EC 1.3.99.41). Catalysed by 3-(methylsulfanyl)propanoyl-CoA dehydrogenase: IOD65_03870.
4. 3-(Methylthio)acryloyl-CoA => Methanethiol + Acetaldehyde. Reaction R10936.

[Further reactions]
* Sulfate <=> Adenylyl sulfate. ATP + Sulfate <=> Diphosphate + Adenylyl sulfate (R00529, EC 2.7.7.4). Catalysed by sulfate adenylyltransferase subunit 1: cysN (IOD65_14615); sulfate adenylyltransferase subunit 2: cysD (IOD65_14620).
* Taurine => Sulfite. Taurine + 2-Oxoglutarate + Oxygen <=> Sulfite + Aminoacetaldehyde + Succinate + CO2 (R05320, EC 1.14.11.17). Catalysed by taurine dioxygenase: tauD (IOD65_11685).
* Alkanesulfonate => Sulfite. Alkanesulfonate + Reduced FMN + Oxygen <=> Aldehyde + FMN + Sulfite + H2O (R07210, EC 1.14.14.5). Catalysed by alkanesulfonate monooxygenase: ssuD (IOD65_00710).
* Dimethyl sulfone => Methanesulfonic acid. Dimethyl sulfone + 2 Reduced FMN + 2 Oxygen <=> Methanesulfonic acid + Formaldehyde + 2 FMN + 2 H2O (R10203, EC 1.14.14.35). Catalysed by dimethylsulfone monooxygenase: sfnG (IOD65_01895).
* Methanesulfonic acid => Sulfite. Methanesulfonic acid + Reduced FMN + Oxygen <=> FMN + Sulfite + H2O + Formaldehyde (R10206, EC 1.14.14.34, 1.14.14.5). Catalysed by alkanesulfonate monooxygenase: ssuD.

[Other genes on the map]
* cysT (IOD65_05930): sulfate/thiosulfate transport system permease protein [K02046]
* tauA (IOD65_11700): taurine transport system substrate-binding protein [K15551]
* IOD65_02440: sulfate ABC transporter substrate-binding protein [K23163]

[Modules complete in this genome]
* Cysteine biosynthesis, serine => cysteine (M00021)
